# Biosynthesis of secondary metabolites - Bifidobacterium animalis subsp. lactis Bi-07 (part 1 of 2)
KEGG pathway bls01110
Organism: Bifidobacterium animalis subsp. lactis Bi-07 (Prokaryotes > Bacteria > Actinomycetota > Bifidobacterium)
Genes are placed on KEGG's reference pathway by orthology. The organism may not use every step.
Class: Pathway map

## Valine/isoleucine biosynthesis, pyruvate => valine / 2-oxobutanoate => isoleucine (module M00019, complete in this genome)
1. Pyruvate <=> (S)-2-Acetolactate. (S)-2-Acetolactate + CO2 <=> 2 Pyruvate (R00226, EC 2.2.1.6). Catalysed by acetolactate synthase I/II/III large subunit: W91_0283; acetolactate synthase I/III small subunit: W91_0282.
2. (S)-2-Acetolactate <=> 3-Hydroxy-3-methyl-2-oxobutanoic acid (R05071, EC 1.1.1.86). Catalysed by ketol-acid reductoisomerase: W91_0147.
3. 3-Hydroxy-3-methyl-2-oxobutanoic acid <=> (R)-2,3-Dihydroxy-3-methylbutanoate. (R)-2,3-Dihydroxy-3-methylbutanoate + NADP+ <=> 3-Hydroxy-3-methyl-2-oxobutanoic acid + NADPH + H+ (R04440, EC 1.1.1.86). Catalysed by ketol-acid reductoisomerase: W91_0147.
Alternative to steps 2-3: (S)-2-Acetolactate => (R)-2,3-Dihydroxy-3-methylbutanoate. (R)-2,3-Dihydroxy-3-methylbutanoate + NADP+ <=> (S)-2-Acetolactate + NADPH + H+ (R04439, EC 1.1.1.86). Catalysed by ketol-acid reductoisomerase: W91_0147.
4. (R)-2,3-Dihydroxy-3-methylbutanoate <=> 3-Methyl-2-oxobutanoic acid. (R)-2,3-Dihydroxy-3-methylbutanoate <=> 3-Methyl-2-oxobutanoic acid + H2O (R04441, EC 4.2.1.9). Catalysed by dihydroxy-acid dehydratase: W91_0654.
5. 3-Methyl-2-oxobutanoic acid <=> L-Valine. L-Valine + 2-Oxoglutarate <=> 3-Methyl-2-oxobutanoic acid + L-Glutamate (R01214, EC 2.6.1.42). Catalysed by branched-chain amino acid aminotransferase: W91_0920.
6. New starting compound: 2-Oxobutanoate <=> (S)-2-Aceto-2-hydroxybutanoate. Pyruvate + 2-Oxobutanoate <=> (S)-2-Aceto-2-hydroxybutanoate + CO2 (R08648, EC 2.2.1.6). Catalysed by acetolactate synthase I/II/III large subunit: W91_0283; acetolactate synthase I/III small subunit: W91_0282.
7. (S)-2-Aceto-2-hydroxybutanoate <=> (R)-3-Hydroxy-3-methyl-2-oxopentanoate (R05069, EC 1.1.1.86). Catalysed by ketol-acid reductoisomerase: W91_0147.
8. (R)-3-Hydroxy-3-methyl-2-oxopentanoate <=> (R)-2,3-Dihydroxy-3-methylpentanoate. (R)-2,3-Dihydroxy-3-methylpentanoate + NADP+ <=> (R)-3-Hydroxy-3-methyl-2-oxopentanoate + NADPH + H+ (R05068, EC 1.1.1.86). Catalysed by ketol-acid reductoisomerase: W91_0147.
9. (R)-2,3-Dihydroxy-3-methylpentanoate <=> (S)-3-Methyl-2-oxopentanoic acid. (R)-2,3-Dihydroxy-3-methylpentanoate <=> (S)-3-Methyl-2-oxopentanoic acid + H2O (R05070, EC 4.2.1.9). Catalysed by dihydroxy-acid dehydratase: W91_0654.
10. (S)-3-Methyl-2-oxopentanoic acid <=> L-Isoleucine. L-Isoleucine + 2-Oxoglutarate <=> (S)-3-Methyl-2-oxopentanoic acid + L-Glutamate (R02199, EC 2.6.1.42). Catalysed by branched-chain amino acid aminotransferase: W91_0920.

## Threonine biosynthesis, aspartate => homoserine => threonine (module M00018, complete in this genome)
1. L-Aspartate <=> 4-Phospho-L-aspartate. ATP + L-Aspartate <=> ADP + 4-Phospho-L-aspartate (R00480, EC 2.7.2.4). Catalysed by aspartate kinase: W91_0216.
2. 4-Phospho-L-aspartate <=> L-Aspartate 4-semialdehyde. L-Aspartate 4-semialdehyde + Orthophosphate + NADP+ <=> 4-Phospho-L-aspartate + NADPH + H+ (R02291, EC 1.2.1.11). Catalysed by aspartate-semialdehyde dehydrogenase: W91_0218.
3. L-Aspartate 4-semialdehyde <=> L-Homoserine. L-Homoserine + NAD+ <=> L-Aspartate 4-semialdehyde + NADH + H+ (R01773, EC 1.1.1.3). Catalysed by homoserine dehydrogenase: W91_1447. Alternatively: L-Homoserine + NADP+ <=> L-Aspartate 4-semialdehyde + NADPH + H+ (R01775, EC 1.1.1.3). Catalysed by homoserine dehydrogenase: W91_1447.
4. L-Homoserine <=> O-Phospho-L-homoserine. ATP + L-Homoserine <=> ADP + O-Phospho-L-homoserine (R01771, EC 2.7.1.39). Catalysed by homoserine kinase: W91_1446.
5. O-Phospho-L-homoserine <=> L-Threonine. O-Phospho-L-homoserine + H2O <=> L-Threonine + Orthophosphate (R01466, EC 4.2.3.1). Catalysed by threonine synthase: W91_0763.

## Leucine biosynthesis, 2-oxoisovalerate => 2-oxoisocaproate (module M00432, complete in this genome)
1. 3-Methyl-2-oxobutanoic acid + Acetyl-CoA <=> alpha-Isopropylmalate. alpha-Isopropylmalate + CoA <=> Acetyl-CoA + 3-Methyl-2-oxobutanoic acid + H2O (R01213, EC 2.3.3.13). Catalysed by 2-isopropylmalate synthase: W91_0221.
2. alpha-Isopropylmalate <=> (2R,3S)-3-Isopropylmalate. alpha-Isopropylmalate <=> 2-Isopropylmaleate + H2O (R03968, EC 4.2.1.33). Catalysed by 3-isopropylmalate/(R)-2-methylmalate dehydratase large subunit: W91_0246; 3-isopropylmalate/(R)-2-methylmalate dehydratase small subunit: W91_0247. Then: (2R,3S)-3-Isopropylmalate <=> 2-Isopropylmaleate + H2O (R04001, EC 4.2.1.33). Catalysed by 3-isopropylmalate/(R)-2-methylmalate dehydratase large subunit: W91_0246; 3-isopropylmalate/(R)-2-methylmalate dehydratase small subunit: W91_0247.
3. (2R,3S)-3-Isopropylmalate => 4-Methyl-2-oxopentanoate. (2R,3S)-3-Isopropylmalate + NAD+ <=> (2S)-2-Isopropyl-3-oxosuccinate + NADH + H+ (R04426, EC 1.1.1.85). Catalysed by 3-isopropylmalate dehydrogenase: W91_1400. Then: 4-Methyl-2-oxopentanoate + CO2 <=> (2S)-2-Isopropyl-3-oxosuccinate (R01652). Non-enzymatic.

## dTDP-L-Rha biosynthesis, Glc-1P => dTDP-L-Rha (module M00793, complete in this genome)
1. D-Glucose 1-phosphate <=> dTDP-glucose. dTTP + D-Glucose 1-phosphate <=> Diphosphate + dTDP-glucose (R02328, EC 2.7.7.24). Catalysed by glucose-1-phosphate thymidylyltransferase: W91_1414.
2. dTDP-glucose <=> dTDP-4-oxo-6-deoxy-D-glucose. dTDP-glucose <=> dTDP-4-oxo-6-deoxy-D-glucose + H2O (R06513, EC 4.2.1.46). Catalysed by dTDP-glucose 4,6-dehydratase: W91_1416.
3. dTDP-4-oxo-6-deoxy-D-glucose <=> dTDP-4-dehydro-beta-L-rhamnose (R06514, EC 5.1.3.13). Catalysed by dTDP-4-dehydrorhamnose 3,5-epimerase/reductase: W91_1415.
4. dTDP-4-dehydro-beta-L-rhamnose <=> dTDP-L-rhamnose. dTDP-L-rhamnose + NADP+ <=> dTDP-4-dehydro-beta-L-rhamnose + NADPH + H+ (R02777, EC 1.1.1.133). Catalysed by dTDP-4-dehydrorhamnose 3,5-epimerase/reductase: W91_1415.

## Histidine biosynthesis, PRPP => histidine (module M00026, partly present)
1. 5-Phospho-alpha-D-ribose 1-diphosphate <=> 1-(5-Phospho-D-ribosyl)-ATP. 1-(5-Phospho-D-ribosyl)-ATP + Diphosphate <=> ATP + 5-Phospho-alpha-D-ribose 1-diphosphate (R01071, EC 2.4.2.17). Catalysed by ATP phosphoribosyltransferase: W91_0817.
2. 1-(5-Phospho-D-ribosyl)-ATP <=> Phosphoribosyl-AMP. 1-(5-Phospho-D-ribosyl)-ATP + H2O <=> Phosphoribosyl-AMP + Diphosphate (R04035, EC 3.6.1.31). Catalysed by phosphoribosyl-ATP pyrophosphohydrolase: W91_0816.
3. Phosphoribosyl-AMP <=> 5-(5-Phospho-D-ribosylaminoformimino)-1-(5-phosphoribosyl)-imidazole-4-carboxamide. Phosphoribosyl-AMP + H2O <=> 5-(5-Phospho-D-ribosylaminoformimino)-1-(5-phosphoribosyl)-imidazole-4-carboxamide (R04037, EC 3.5.4.19). Catalysed by phosphoribosyl-AMP cyclohydrolase: W91_0807.
4. 5-(5-Phospho-D-ribosylaminoformimino)-1-(5-phosphoribosyl)-imidazole-4-carboxamide <=> N-(5'-Phospho-D-1'-ribulosylformimino)-5-amino-1-(5''-phospho-D-ribosyl)-4-imidazolecarboxamide (R04640, EC 5.3.1.16). Catalysed by phosphoribosyl isomerase A: W91_1251.
5. N-(5'-Phospho-D-1'-ribulosylformimino)-5-amino-1-(5''-phospho-D-ribosyl)-4-imidazolecarboxamide <=> D-erythro-1-(Imidazol-4-yl)glycerol 3-phosphate. N-(5'-Phospho-D-1'-ribulosylformimino)-5-amino-1-(5''-phospho-D-ribosyl)-4-imidazolecarboxamide + L-Glutamine <=> D-erythro-1-(Imidazol-4-yl)glycerol 3-phosphate + 1-(5'-Phosphoribosyl)-5-amino-4-imidazolecarboxamide + L-Glutamate (R04558, EC 4.3.2.10). Catalysed by imidazole glycerol-phosphate synthase subunit HisF: W91_0806; imidazole glycerol-phosphate synthase subunit HisH: W91_1252.
6. D-erythro-1-(Imidazol-4-yl)glycerol 3-phosphate <=> 3-(Imidazol-4-yl)-2-oxopropyl phosphate. D-erythro-1-(Imidazol-4-yl)glycerol 3-phosphate <=> 3-(Imidazol-4-yl)-2-oxopropyl phosphate + H2O (R03457, EC 4.2.1.19). Catalysed by imidazoleglycerol-phosphate dehydratase: W91_1254.
7. 3-(Imidazol-4-yl)-2-oxopropyl phosphate <=> L-Histidinol phosphate. L-Histidinol phosphate + 2-Oxoglutarate <=> 3-(Imidazol-4-yl)-2-oxopropyl phosphate + L-Glutamate (R03243, EC 2.6.1.9). Catalysed by histidinol-phosphate aminotransferase: W91_1255.
8. L-Histidinol phosphate <=> L-Histidinol. Reaction R03013. No gene is listed for this step.
9. L-Histidinol <=> L-Histidinal. L-Histidinol + NAD+ <=> L-Histidinal + NADH + H+ (R03012, EC 1.1.1.23). Catalysed by histidinol dehydrogenase: W91_1256.
10. L-Histidinal <=> L-Histidine. L-Histidinal + H2O + NAD+ <=> L-Histidine + NADH + H+ (R01163, EC 1.1.1.23). Catalysed by histidinol dehydrogenase: W91_1256.

## C5 isoprenoid biosynthesis, non-mevalonate pathway (module M00096, partly present)
1. D-Glyceraldehyde 3-phosphate + Pyruvate <=> 1-Deoxy-D-xylulose 5-phosphate. Pyruvate + D-Glyceraldehyde 3-phosphate <=> 1-Deoxy-D-xylulose 5-phosphate + CO2 (R05636, EC 2.2.1.7). Catalysed by 1-deoxy-D-xylulose-5-phosphate synthase: W91_0612.
2. 1-Deoxy-D-xylulose 5-phosphate <=> 2-C-Methyl-D-erythritol 4-phosphate. 2-C-Methyl-D-erythritol 4-phosphate + NADP+ <=> 1-Deoxy-D-xylulose 5-phosphate + NADPH + H+ (R05688, EC 1.1.1.267). Catalysed by 1-deoxy-D-xylulose-5-phosphate reductoisomerase: W91_1282.
3. 2-C-Methyl-D-erythritol 4-phosphate <=> 4-(Cytidine 5'-diphospho)-2-C-methyl-D-erythritol. 2-C-Methyl-D-erythritol 4-phosphate + CTP <=> 4-(Cytidine 5'-diphospho)-2-C-methyl-D-erythritol + Diphosphate (R05633, EC 2.7.7.60). Catalysed by 2-C-methyl-D-erythritol 4-phosphate cytidylyltransferase: W91_0346.
4. 4-(Cytidine 5'-diphospho)-2-C-methyl-D-erythritol <=> 2-Phospho-4-(cytidine 5'-diphospho)-2-C-methyl-D-erythritol. 4-(Cytidine 5'-diphospho)-2-C-methyl-D-erythritol + ATP <=> 2-Phospho-4-(cytidine 5'-diphospho)-2-C-methyl-D-erythritol + ADP (R05634, EC 2.7.1.148). Catalysed by 4-diphosphocytidyl-2-C-methyl-D-erythritol kinase: W91_1648.
5. 2-Phospho-4-(cytidine 5'-diphospho)-2-C-methyl-D-erythritol <=> 2-C-Methyl-D-erythritol 2,4-cyclodiphosphate. 2-Phospho-4-(cytidine 5'-diphospho)-2-C-methyl-D-erythritol <=> 2-C-Methyl-D-erythritol 2,4-cyclodiphosphate + CMP (R05637, EC 4.6.1.12). Catalysed by 2-C-methyl-D-erythritol 2,4-cyclodiphosphate synthase: W91_1017.
6. 2-C-Methyl-D-erythritol 2,4-cyclodiphosphate <=> 1-Hydroxy-2-methyl-2-butenyl 4-diphosphate. 2-C-Methyl-D-erythritol 2,4-cyclodiphosphate + 2 Reduced ferredoxin <=> 1-Hydroxy-2-methyl-2-butenyl 4-diphosphate + H2O + 2 Oxidized ferredoxin (R08689, EC 1.17.7.1). Catalysed by (E)-4-hydroxy-3-methylbut-2-enyl-diphosphate synthase: W91_1281. Alternatively: 1-Hydroxy-2-methyl-2-butenyl 4-diphosphate + H2O + Oxidized flavodoxin <=> 2-C-Methyl-D-erythritol 2,4-cyclodiphosphate + Reduced flavodoxin (R10859, EC 1.17.7.3). Catalysed by (E)-4-hydroxy-3-methylbut-2-enyl-diphosphate synthase: W91_1281.
7. 1-Hydroxy-2-methyl-2-butenyl 4-diphosphate <=> Isopentenyl diphosphate. 1-Hydroxy-2-methyl-2-butenyl 4-diphosphate + 2 Reduced ferredoxin + 2 H+ <=> Isopentenyl diphosphate + 2 Oxidized ferredoxin + H2O (R05884, EC 1.17.7.4). Catalysed by 4-hydroxy-3-methylbut-2-en-1-yl diphosphate reductase: W91_1191.
8. Isopentenyl diphosphate <=> Dimethylallyl diphosphate. Reaction R01123. No gene is listed for this step.

## Lysine biosynthesis, DAP aminotransferase pathway, aspartate => lysine (module M00527, partly present)
1. L-Aspartate <=> 4-Phospho-L-aspartate. Reaction R00480 (W91_0216), as in step 1 of module M00018.
2. 4-Phospho-L-aspartate <=> L-Aspartate 4-semialdehyde. Reaction R02291 (W91_0218), as in step 2 of module M00018.
3. L-Aspartate 4-semialdehyde <=> (2S,4S)-4-Hydroxy-2,3,4,5-tetrahydrodipicolinate. L-Aspartate 4-semialdehyde + Pyruvate <=> (2S,4S)-4-Hydroxy-2,3,4,5-tetrahydrodipicolinate + H2O (R10147, EC 4.3.3.7). Catalysed by 4-hydroxy-tetrahydrodipicolinate synthase: W91_1366.
4. (2S,4S)-4-Hydroxy-2,3,4,5-tetrahydrodipicolinate <=> 2,3,4,5-Tetrahydrodipicolinate. 2,3,4,5-Tetrahydrodipicolinate + NAD+ + H2O <=> (2S,4S)-4-Hydroxy-2,3,4,5-tetrahydrodipicolinate + NADH + H+ (R04198, EC 1.17.1.8). Catalysed by 4-hydroxy-tetrahydrodipicolinate reductase: W91_1367. Alternatively: 2,3,4,5-Tetrahydrodipicolinate + NADP+ + H2O <=> (2S,4S)-4-Hydroxy-2,3,4,5-tetrahydrodipicolinate + NADPH + H+ (R04199, EC 1.17.1.8). Catalysed by 4-hydroxy-tetrahydrodipicolinate reductase: W91_1367.
5. 2,3,4,5-Tetrahydrodipicolinate <=> LL-2,6-Diaminoheptanedioate. Reaction R07613. No gene is listed for this step.
6. LL-2,6-Diaminoheptanedioate <=> meso-2,6-Diaminoheptanedioate (R02735, EC 5.1.1.7). Catalysed by diaminopimelate epimerase: W91_1294.
7. meso-2,6-Diaminoheptanedioate <=> L-Lysine. meso-2,6-Diaminoheptanedioate <=> L-Lysine + CO2 (R00451, EC 4.1.1.20). Catalysed by diaminopimelate decarboxylase: W91_1448.

## Shikimate pathway, phosphoenolpyruvate + erythrose-4P => chorismate (module M00022, partly present)
1. Phosphoenolpyruvate + D-Erythrose 4-phosphate <=> 2-Dehydro-3-deoxy-D-arabino-heptonate 7-phosphate. Phosphoenolpyruvate + D-Erythrose 4-phosphate + H2O <=> 2-Dehydro-3-deoxy-D-arabino-heptonate 7-phosphate + Orthophosphate (R01826, EC 2.5.1.54). Catalysed by 3-deoxy-7-phosphoheptulonate synthase: W91_0351, W91_0353.
2. 2-Dehydro-3-deoxy-D-arabino-heptonate 7-phosphate <=> 3-Dehydroquinate. 2-Dehydro-3-deoxy-D-arabino-heptonate 7-phosphate <=> 3-Dehydroquinate + Orthophosphate (R03083, EC 4.2.3.4). Catalysed by shikimate kinase / 3-dehydroquinate synthase: W91_0957.
3. 3-Dehydroquinate <=> 3-Dehydroshikimate. 3-Dehydroquinate <=> 3-Dehydroshikimate + H2O (R03084, EC 4.2.1.10). Catalysed by 3-dehydroquinate dehydratase II: W91_0956.
4. 3-Dehydroshikimate <=> Shikimate. Reaction R02413. No gene is listed for this step.
5. Shikimate <=> Shikimate 3-phosphate. ATP + Shikimate <=> ADP + Shikimate 3-phosphate (R02412, EC 2.7.1.71). Catalysed by shikimate kinase / 3-dehydroquinate synthase: W91_0957.
6. Shikimate 3-phosphate <=> 5-O-(1-Carboxyvinyl)-3-phosphoshikimate. Phosphoenolpyruvate + Shikimate 3-phosphate <=> Orthophosphate + 5-O-(1-Carboxyvinyl)-3-phosphoshikimate (R03460, EC 2.5.1.19). Catalysed by 3-phosphoshikimate 1-carboxyvinyltransferase: W91_0997.
7. 5-O-(1-Carboxyvinyl)-3-phosphoshikimate <=> Chorismate. 5-O-(1-Carboxyvinyl)-3-phosphoshikimate <=> Chorismate + Orthophosphate (R01714, EC 4.2.3.5). Catalysed by chorismate synthase: W91_0958.

## Ornithine-ammonia cycle (module M00978, partly present)
1. Ammonia <=> L-Glutamine. ATP + L-Glutamate + Ammonia <=> ADP + Orthophosphate + L-Glutamine (R00253, EC 6.3.1.2). Catalysed by glutamine synthetase: W91_0725, W91_1249.
2. L-Glutamine <=> Carbamoyl phosphate. 2 ATP + L-Glutamine + HCO3- + H2O <=> 2 ADP + Orthophosphate + L-Glutamate + Carbamoyl phosphate (R00575, EC 6.3.5.5). Catalysed by carbamoyl-phosphate synthase large subunit: W91_0651; carbamoyl-phosphate synthase small subunit: W91_0650.
3. Carbamoyl phosphate <=> L-Citrulline. Carbamoyl phosphate + L-Ornithine <=> Orthophosphate + L-Citrulline (R01398, EC 2.1.3.3). Catalysed by ornithine carbamoyltransferase: W91_0748.
4. L-Citrulline <=> N-(L-Arginino)succinate. ATP + L-Citrulline + L-Aspartate <=> AMP + Diphosphate + N-(L-Arginino)succinate (R01954, EC 6.3.4.5). Catalysed by argininosuccinate synthase: W91_0750.
5. N-(L-Arginino)succinate <=> L-Arginine. N-(L-Arginino)succinate <=> Fumarate + L-Arginine (R01086, EC 4.3.2.1). Catalysed by argininosuccinate lyase: W91_0751.
6. L-Arginine <=> CO2 + Ammonia. Reaction R13308. No gene is listed for this step.

## Phenylalanine biosynthesis, chorismate => phenylpyruvate => phenylalanine (module M00024, partly present)
1. Chorismate <=> Prephenate (R01715, EC 5.4.99.5). Catalysed by chorismate mutase: W91_1493; chorismate mutase / prephenate dehydratase: W91_1178.
2. Prephenate <=> Phenylpyruvate. Prephenate <=> Phenylpyruvate + H2O + CO2 (R01373, EC 4.2.1.51). Catalysed by chorismate mutase / prephenate dehydratase: W91_1178.
3. Phenylpyruvate <=> L-Phenylalanine. L-Phenylalanine + 2-Oxoglutarate <=> Phenylpyruvate + L-Glutamate (R00694, EC 2.6.1.1, 2.6.1.9). Catalysed by aspartate aminotransferase: W91_0316; histidinol-phosphate aminotransferase: W91_1255; aspartate aminotransferase: W91_0262.

## C10-C20 isoprenoid biosynthesis, bacteria (module M00364, partly present)
1. Dimethylallyl diphosphate + Isopentenyl diphosphate <=> Geranyl diphosphate. Dimethylallyl diphosphate + Isopentenyl diphosphate <=> Diphosphate + Geranyl diphosphate (R01658, EC 2.5.1.1). Catalysed by geranylgeranyl diphosphate synthase, type I: W91_1131.
2. Geranyl diphosphate + Isopentenyl diphosphate <=> trans,trans-Farnesyl diphosphate. Geranyl diphosphate + Isopentenyl diphosphate <=> Diphosphate + trans,trans-Farnesyl diphosphate (R02003, EC 2.5.1.10). Catalysed by geranylgeranyl diphosphate synthase, type I: W91_1131.
3. trans,trans-Farnesyl diphosphate + Isopentenyl diphosphate <=> Geranylgeranyl diphosphate. trans,trans-Farnesyl diphosphate + Isopentenyl diphosphate <=> Diphosphate + Geranylgeranyl diphosphate (R02061, EC 2.5.1.29). Catalysed by geranylgeranyl diphosphate synthase, type I: W91_1131.

## Trehalose biosynthesis, D-glucose-1P => trehalose (module M00565, partly present)
1. D-Glucose 1-phosphate <=> ADP-glucose. ATP + D-Glucose 1-phosphate <=> Diphosphate + ADP-glucose (R00948, EC 2.7.7.27). Catalysed by glucose-1-phosphate adenylyltransferase: W91_0936.
2. ADP-glucose <=> Amylose. Reaction R02421. No gene is listed for this step.
3. Amylose <=> Starch (R02110, EC 2.4.1.18). Catalysed by 1,4-alpha-glucan branching enzyme: W91_1019.
4. Starch <=> Maltodextrin. Starch + n H2O <=> (n+1) Maltodextrin (R11261, EC 3.2.1.68). Catalysed by isoamylase: W91_0392, W91_1000.
5. Maltodextrin <=> 1-alpha-D-[(1->4)-alpha-D-Glucosyl](n-1)-alpha-D-glucopyranoside. Reaction R01824. No gene is listed for this step.
6. 1-alpha-D-[(1->4)-alpha-D-Glucosyl](n-1)-alpha-D-glucopyranoside <=> alpha,alpha-Trehalose. Reaction R11256. No gene is listed for this step.

## Further reactions
L-Glutamate <=> L-Glutamyl-tRNA(Glu). tRNA(Glu) + L-Glutamate + ATP <=> L-Glutamyl-tRNA(Glu) + Diphosphate + AMP (R05578, EC 6.1.1.17). Catalysed by glutamyl-tRNA synthetase: W91_0240.
2-Phosphoglycolate <=> Glycolate. 2-Phosphoglycolate + H2O <=> Glycolate + Orthophosphate (R01334, EC 3.1.3.18). Catalysed by phosphoglycolate phosphatase: W91_0826.
Glycine <=> Ammonia. Glycine + Tetrahydrofolate + NAD+ <=> 5,10-Methylenetetrahydrofolate + Ammonia + CO2 + NADH + H+ (R01221, EC 1.4.1.27). Catalysed by dihydrolipoyl dehydrogenase: W91_0727; glycine cleavage system H protein: W91_1403.
Riboflavin <=> FMN. ATP + Riboflavin <=> ADP + FMN (R00549, EC 2.7.1.26). Catalysed by riboflavin kinase / FMN adenylyltransferase: W91_0432.
FMN <=> FAD. ATP + FMN <=> Diphosphate + FAD (R00161, EC 2.7.7.2). Catalysed by riboflavin kinase / FMN adenylyltransferase: W91_0432.
1,4-Dihydroxy-2-naphthoate + all-trans-Polyprenyl diphosphate <=> Demethylmenaquinol. all-trans-Polyprenyl diphosphate + 1,4-Dihydroxy-2-naphthoate <=> Demethylmenaquinol + Diphosphate + CO2 (R10757, EC 2.5.1.74). Catalysed by 1,4-dihydroxy-2-naphthoate polyprenyltransferase: W91_0461.
D-Fructose 6-phosphate <=> D-Mannose 6-phosphate. D-Mannose 6-phosphate <=> D-Fructose 6-phosphate (R00772, EC 5.3.1.8). Catalysed by mannose-6-phosphate isomerase: W91_0466.
D-Mannose 1-phosphate <=> GDP-mannose. GTP + D-Mannose 1-phosphate <=> Diphosphate + GDP-mannose (R00885, EC 2.7.7.13). Catalysed by mannose-1-phosphate guanylyltransferase: W91_0299.
Indoleglycerol phosphate <=> Indole. Indoleglycerol phosphate <=> Indole + D-Glyceraldehyde 3-phosphate (R02340, EC 4.2.1.20). Catalysed by tryptophan synthase alpha chain: W91_0813; tryptophan synthase beta chain: W91_0812.
L-Methionine <=> S-Adenosyl-L-methionine. Orthophosphate + Diphosphate + S-Adenosyl-L-methionine <=> ATP + L-Methionine + H2O (R00177, EC 2.5.1.6). Catalysed by S-adenosylmethionine synthetase: W91_0656.
Acetyl-CoA + Oxaloacetate <=> Citrate. Citrate + CoA <=> Acetyl-CoA + H2O + Oxaloacetate (R00351, EC 2.3.3.1). Catalysed by citrate synthase: W91_0558.
Citrate <=> cis-Aconitate. Citrate <=> cis-Aconitate + H2O (R01325, EC 4.2.1.3). Catalysed by aconitate hydratase: W91_1160.
cis-Aconitate <=> Isocitrate. Isocitrate <=> cis-Aconitate + H2O (R01900, EC 4.2.1.3). Catalysed by aconitate hydratase: W91_1160.
Chorismate <=> Anthranilate. Chorismate + Ammonia <=> Anthranilate + Pyruvate + H2O (R00985, EC 4.1.3.27). Catalysed by anthranilate synthase component I: W91_0808.
Chorismate <=> Anthranilate. Chorismate + L-Glutamine <=> Anthranilate + Pyruvate + L-Glutamate (R00986, EC 4.1.3.27). Catalysed by anthranilate synthase component I: W91_0808.
Anthranilate <=> N-(5-Phospho-D-ribosyl)anthranilate. N-(5-Phospho-D-ribosyl)anthranilate + Diphosphate <=> Anthranilate + 5-Phospho-alpha-D-ribose 1-diphosphate (R01073, EC 2.4.2.18). Catalysed by anthranilate phosphoribosyltransferase: W91_1135.
N-(5-Phospho-D-ribosyl)anthranilate <=> 1-(2-Carboxyphenylamino)-1-deoxy-D-ribulose 5-phosphate (R03509, EC 5.3.1.24). Catalysed by phosphoribosyl isomerase A: W91_1251.
Indoleglycerol phosphate <=> L-Tryptophan. L-Serine + Indoleglycerol phosphate <=> L-Tryptophan + D-Glyceraldehyde 3-phosphate + H2O (R02722, EC 4.2.1.20). Catalysed by tryptophan synthase alpha chain: W91_0813; tryptophan synthase beta chain: W91_0812.
2-Dehydropantoate <=> (R)-Pantoate. (R)-Pantoate + NADP+ <=> 2-Dehydropantoate + NADPH + H+ (R02472, EC 1.1.1.169). Catalysed by 2-dehydropantoate 2-reductase: W91_1308.
L-Arogenate <=> L-Phenylalanine. L-Arogenate <=> L-Phenylalanine + H2O + CO2 (R00691, EC 4.2.1.51). Catalysed by chorismate mutase / prephenate dehydratase: W91_1178.
L-Glutamate + L-Cysteine => gamma-L-Glutamyl-L-cysteine. ATP + L-Glutamate + L-Cysteine <=> ADP + Orthophosphate + gamma-L-Glutamyl-L-cysteine (R00894, EC 6.3.2.2). Catalysed by glutamate---cysteine ligase: W91_1346.
trans,trans-Farnesyl diphosphate <=> di-trans,poly-cis-Undecaprenyl diphosphate. trans,trans-Farnesyl diphosphate + 8 Isopentenyl diphosphate <=> di-trans,poly-cis-Undecaprenyl diphosphate + 8 Diphosphate (R06447, EC 2.5.1.31). Catalysed by undecaprenyl diphosphate synthase: W91_1278.
Acetyl-CoA <=> Malonyl-CoA. ATP + Acetyl-CoA + HCO3- <=> ADP + Orthophosphate + Malonyl-CoA (R00742, EC 6.4.1.2). Catalysed by acetyl-CoA/propionyl-CoA/long-chain acyl-CoA carboxylase, biotin carboxylase, biotin carboxyl carrier protein: W91_0140, W91_0325.
cis-beta-D-Glucosyl-2-hydroxycinnamate <=> cis-2-Hydroxycinnamate. cis-beta-D-Glucosyl-2-hydroxycinnamate + H2O <=> cis-2-Hydroxycinnamate + D-Glucose (R04998, EC 3.2.1.21). Catalysed by beta-glucosidase: W91_0044, W91_1580; beta-glucosidase: W91_0150.
L-Aspartate <=> Oxaloacetate. L-Aspartate + 2-Oxoglutarate <=> Oxaloacetate + L-Glutamate (R00355, EC 2.6.1.1). Catalysed by aspartate aminotransferase: W91_0316; aspartate aminotransferase: W91_0262.
Pyruvate <=> Phosphoenolpyruvate. ATP + Pyruvate <=> ADP + Phosphoenolpyruvate (R00200, EC 2.7.1.40). Catalysed by pyruvate kinase: W91_1007.
Pyruvate <=> Acetyl-CoA. Pyruvate + CoA + NAD+ <=> Acetyl-CoA + CO2 + NADH + H+ (R00209, EC 1.2.1.104). Catalysed by dihydrolipoyl dehydrogenase: W91_0727.
